Model Exported from COBRA Toolbox (emilpaulitz/PCM): MetaCyc:glyoxylate cycle
Organism: an organism or community that the file does not name
5 reactions and 2 genes.

1. (S)-malate:NAD+ oxidoreductase, EC 1.1.1.37
   Malate + NAD+ + 0.0020638 prot_G00930 => NADH + Oxaloacetate + H+, proton  (chloroplast)
   Genes: ATws_4_3G42980

2. (S)-malate:NAD+ oxidoreductase (reversible), EC 1.1.1.37
   NADH + Oxaloacetate + H+, proton + 0.00214358 prot_G00930 => Malate + NAD+  (chloroplast)
   Genes: ATws_4_3G42980

3. acetyl-CoA:oxaloacetate C-acetyltransferase (thioester-hydrolysing), EC 2.3.3.1, 2.3.3.3, 2.3.3.5, 2.3.3.16
   H2O, water + [FA0705] CoA 2:0 [Acetyl coenzyme A] + Oxaloacetate + 0.447296 prot_standard => H+, proton + Citrate + CoA  (chloroplast)

4. citrate hydro-lyase (cis-aconitate-forming), EC 4.2.1.3
   Citrate + 4.73108 prot_G00499 => H2O, water + cis-Aconitate  (chloroplast)
   Genes: ATws_4_2G13810

5. citrate hydro-lyase (cis-aconitate-forming) (reversible), EC 4.2.1.3
   H2O, water + cis-Aconitate + 4.82206 prot_G00499 => Citrate  (chloroplast)
   Genes: ATws_4_2G13810